A KEGG organism pathway
Organism: Helicobacter mastomyrinus (Prokaryotes > Bacteria > Campylobacterota > Helicobacter)
Derived from the reference map by orthology, which does not show that the pathway is active here.
Only part of this genome's gene assignments is listed here. (part 3 of 3)

## Further reactions
Acetyl phosphate <=> Acetyl-CoA. Acetyl-CoA + Orthophosphate <=> CoA + Acetyl phosphate (R00230, EC 2.3.1.8). Catalysed by phosphate acetyltransferase: pta (V3I05_04395).
D-Glucose 1-phosphate <=> UDP-glucose. UTP + D-Glucose 1-phosphate <=> Diphosphate + UDP-glucose (R00289, EC 2.7.7.9). Catalysed by UTP--glucose-1-phosphate uridylyltransferase: galU (V3I05_07660).
O-Phospho-4-hydroxy-L-threonine <=> 2-Amino-3-oxo-4-phosphonooxybutyrate. O-Phospho-4-hydroxy-L-threonine + NAD+ <=> 2-Amino-3-oxo-4-phosphonooxybutyrate + NADH + H+ (R05681, EC 1.1.1.262). Catalysed by 4-hydroxythreonine-4-phosphate dehydrogenase: pdxA (V3I05_06090).
2-Amino-3-oxo-4-phosphonooxybutyrate <=> 3-Amino-2-oxopropyl phosphate. 2-Amino-3-oxo-4-phosphonooxybutyrate <=> 3-Amino-2-oxopropyl phosphate + CO2 (R07406, EC 1.1.1.262). Catalysed by 4-hydroxythreonine-4-phosphate dehydrogenase: pdxA.
IMP <=> Inosine. IMP + H2O <=> Inosine + Orthophosphate (R01126, EC 3.1.3.5). Catalysed by 5'/3'-nucleotidase: surE (V3I05_00960).
AMP <=> Adenosine. AMP + H2O <=> Adenosine + Orthophosphate (R00183, EC 3.1.3.5). Catalysed by 5'/3'-nucleotidase: surE.
Orotate + 5-Phospho-alpha-D-ribose 1-diphosphate <=> Orotidine 5'-phosphate. Orotidine 5'-phosphate + Diphosphate <=> Orotate + 5-Phospho-alpha-D-ribose 1-diphosphate (R01870, EC 2.4.2.10). Catalysed by orotate phosphoribosyltransferase: pyrE (V3I05_09820).
Orotidine 5'-phosphate <=> UMP. Orotidine 5'-phosphate <=> UMP + CO2 (R00965, EC 4.1.1.23). Catalysed by orotidine-5'-phosphate decarboxylase: pyrF (V3I05_09140).
L-Threonine <=> 2-Oxobutanoate. L-Threonine <=> 2-Oxobutanoate + Ammonia (R00996, EC 4.3.1.19). Catalysed by threonine dehydratase: ilvA (V3I05_06415).
3-[(1-Carboxyvinyl)oxy]benzoate <=> 6-Amino-6-deoxyfutalosine. S-Adenosyl-L-methionine + 3-[(1-Carboxyvinyl)oxy]benzoate + H2O <=> 6-Amino-6-deoxyfutalosine + L-Methionine + HCO3- (R10667, EC 2.5.1.120). Catalysed by aminodeoxyfutalosine synthase: mqnE (V3I05_05865).
Dehypoxanthine futalosine <=> Cyclic dehypoxanthine futalosine. Dehypoxanthine futalosine + S-Adenosyl-L-methionine <=> Cyclic dehypoxanthine futalosine + 5'-Deoxyadenosine + L-Methionine (R08588, EC 1.21.98.1). Catalysed by cyclic dehypoxanthinyl futalosine synthase: V3I05_03930.
Indoleglycerol phosphate <=> L-Tryptophan. L-Serine + Indoleglycerol phosphate <=> L-Tryptophan + D-Glyceraldehyde 3-phosphate + H2O (R02722, EC 4.2.1.20). Catalysed by tryptophan synthase alpha chain: trpA.
L-Tyrosine <=> 3-(4-Hydroxyphenyl)pyruvate. L-Tyrosine + 2-Oxoglutarate <=> 3-(4-Hydroxyphenyl)pyruvate + L-Glutamate (R00734, EC 2.6.1.1, 2.6.1.9). Catalysed by aspartate aminotransferase: V3I05_02095; histidinol-phosphate aminotransferase: hisC.
O-Phospho-L-homoserine <=> L-Threonine. O-Phospho-L-homoserine + H2O <=> L-Threonine + Orthophosphate (R01466, EC 4.2.3.1). Catalysed by threonine synthase: thrC (V3I05_02755).
Dephospho-CoA <=> CoA. ATP + Dephospho-CoA <=> ADP + CoA (R00130, EC 2.7.1.24). Catalysed by dephospho-CoA kinase: coaE (V3I05_00760).
1-Dephospho-KDO2-lipid A <=> 1-PEtN-KDO2-lipid A. Phosphatidylethanolamine + 1-Dephospho-KDO2-lipid A <=> Diacylglycerol + 1-PEtN-KDO2-lipid A (R12202, EC 2.7.8.43). Catalysed by lipid A ethanolaminephosphotransferase: V3I05_01825.
GTP <=> (8S)-3',8-Cyclo-7,8-dihydroguanosine 5'-triphosphate. GTP + S-Adenosyl-L-methionine + Reduced acceptor <=> (8S)-3',8-Cyclo-7,8-dihydroguanosine 5'-triphosphate + 5'-Deoxyadenosine + L-Methionine + Acceptor (R09394, EC 4.1.99.22). Catalysed by GTP 3',8-cyclase: moaA (V3I05_05640).
(8S)-3',8-Cyclo-7,8-dihydroguanosine 5'-triphosphate <=> Precursor Z. (8S)-3',8-Cyclo-7,8-dihydroguanosine 5'-triphosphate + H2O <=> Precursor Z + Diphosphate (R11372, EC 4.6.1.17). Catalysed by cyclic pyranopterin monophosphate synthase: moaC (V3I05_09195).
Molybdopterin <=> Adenylated molybdopterin. ATP + Molybdopterin <=> Diphosphate + Adenylated molybdopterin (R09726, EC 2.7.7.75). Catalysed by molybdopterin adenylyltransferase: mog (V3I05_09200).
L-Serine <=> Pyruvate. L-Serine <=> Pyruvate + Ammonia (R00220, EC 4.3.1.19). Catalysed by threonine dehydratase: ilvA.
8-Amino-7-(carboxyamino)nonanoate <=> Dethiobiotin. 8-Amino-7-(carboxyamino)nonanoate + ATP <=> Dethiobiotin + ADP + Orthophosphate (R12934, EC 6.3.3.3). Catalysed by dethiobiotin synthetase: bioD.
D-Glucose 1-phosphate <=> CDP-glucose. CTP + D-Glucose 1-phosphate <=> Diphosphate + CDP-glucose (R00956, EC 2.7.7.33). Catalysed by glucose-1-phosphate cytidylyltransferase: rfbF (V3I05_09955).
GDP-mannose <=> GDP-4-dehydro-6-deoxy-D-mannose. GDP-mannose <=> GDP-4-dehydro-6-deoxy-D-mannose + H2O (R00888, EC 4.2.1.47). Catalysed by GDPmannose 4,6-dehydratase: gmd (V3I05_01940).
L-Arginine <=> Agmatine. L-Arginine <=> Agmatine + CO2 (R00566, EC 4.1.1.19). Catalysed by arginine decarboxylase: speA (V3I05_04995).
L-Glutamate <=> L-Glutamyl 5-phosphate. ATP + L-Glutamate <=> ADP + L-Glutamyl 5-phosphate (R00239, EC 2.7.2.11). Catalysed by glutamate 5-kinase: proB (V3I05_08510).
(R)-2-Methylmalate <=> 2-Methylmaleate. (R)-2-Methylmalate <=> 2-Methylmaleate + H2O (R03896, EC 4.2.1.35). Catalysed by 3-isopropylmalate/(R)-2-methylmalate dehydratase small subunit: leuD (V3I05_05340).
2-Methylmaleate <=> D-erythro-3-Methylmalate. 2-Methylmaleate + H2O <=> D-erythro-3-Methylmalate (R03898, EC 4.2.1.35). Catalysed by 3-isopropylmalate/(R)-2-methylmalate dehydratase small subunit: leuD.
D-erythro-3-Methylmalate <=> 2-Oxobutanoate. 2-Oxobutanoate + CO2 + NADH + H+ <=> D-erythro-3-Methylmalate + NAD+ (R00994, EC 1.1.1.85). Catalysed by 3-isopropylmalate dehydrogenase: leuB (V3I05_05335).
UDP-alpha-D-galactose <=> UDP-glucose. UDP-glucose <=> UDP-alpha-D-galactose (R00291, EC 5.1.3.2). Catalysed by UDP-glucose 4-epimerase: galE (V3I05_09250).
GMP <=> Guanosine. GMP + H2O <=> Guanosine + Orthophosphate (R01227, EC 3.1.3.5). Catalysed by 5'/3'-nucleotidase: surE.
4-Amino-5-hydroxymethyl-2-methylpyrimidine <=> 4-Amino-2-methyl-5-(phosphooxymethyl)pyrimidine. ATP + 4-Amino-5-hydroxymethyl-2-methylpyrimidine <=> ADP + 4-Amino-2-methyl-5-(phosphooxymethyl)pyrimidine (R03471, EC 2.7.1.49). Catalysed by hydroxymethylpyrimidine/phosphomethylpyrimidine kinase: thiD.
Sedoheptulose 7-phosphate <=> D-glycero-alpha-D-manno-Heptose 7-phosphate (R09769, EC 5.3.1.28). Catalysed by D-sedoheptulose 7-phosphate isomerase: gmhA.
Phenylpyruvate <=> L-Phenylalanine. L-Phenylalanine + 2-Oxoglutarate <=> Phenylpyruvate + L-Glutamate (R00694, EC 2.6.1.1, 2.6.1.9). Catalysed by aspartate aminotransferase: V3I05_02095; histidinol-phosphate aminotransferase: hisC.
alpha-Isopropylmalate <=> 2-Isopropylmaleate + H2O (R03968, EC 4.2.1.33). Catalysed by 3-isopropylmalate/(R)-2-methylmalate dehydratase small subunit: leuD.
(2R,3S)-3-Isopropylmalate <=> 2-Isopropylmaleate + H2O (R04001, EC 4.2.1.33). Catalysed by 3-isopropylmalate/(R)-2-methylmalate dehydratase small subunit: leuD.
(2R,3S)-3-Isopropylmalate <=> (2S)-2-Isopropyl-3-oxosuccinate. (2R,3S)-3-Isopropylmalate + NAD+ <=> (2S)-2-Isopropyl-3-oxosuccinate + NADH + H+ (R04426, EC 1.1.1.85). Catalysed by 3-isopropylmalate dehydrogenase: leuB.
CDP-diacylglycerol <=> Phosphatidylserine. CDP-diacylglycerol + L-Serine <=> CMP + Phosphatidylserine (R01800, EC 2.7.8.8). Catalysed by CDP-diacylglycerol---serine O-phosphatidyltransferase: pssA (V3I05_06200).
UDP-glucuronate <=> UDP-D-xylose. UDP-glucuronate <=> UDP-D-xylose + CO2 (R01384, EC 4.1.1.35). Catalysed by UDP-glucuronate decarboxylase: V3I05_02940.
2,4-Diacetamido-2,4,6-trideoxy-D-mannopyranose <=> N,N'-Diacetyllegionaminate. 2,4-Diacetamido-2,4,6-trideoxy-D-mannopyranose + Phosphoenolpyruvate + H2O <=> N,N'-Diacetyllegionaminate + Orthophosphate (R10304, EC 2.5.1.101). Catalysed by N,N'-diacetyllegionaminate synthase: neuB (V3I05_10170).
O-Acetyl-L-serine + Hydrogen sulfide <=> L-Cysteine. O-Acetyl-L-serine + Hydrogen sulfide <=> L-Cysteine + Acetate (R00897, EC 2.5.1.47). Catalysed by cysteine synthase: V3I05_09590.
Ubiquinone + NADH + H+ => Ubiquinol + NAD+. Ubiquinone + NADH + H+ + 4 H+ <=> Ubiquinol + NAD+ + 4 H+ (R11945, EC 7.1.1.2). Catalysed by NADH-quinone oxidoreductase subunit A: V3I05_00670; NADH-quinone oxidoreductase subunit D: nuoD (V3I05_00685); NADH-quinone oxidoreductase subunit G: V3I05_00700; NADH-quinone oxidoreductase subunit H: nuoH (V3I05_00705); NADH-quinone oxidoreductase subunit I: nuoI (V3I05_00710); NADH-quinone oxidoreductase subunit J: V3I05_00715; NADH-quinone oxidoreductase subunit K: nuoK (V3I05_00720); NADH-quinone oxidoreductase subunit L: nuoL (V3I05_00725); NADH-quinone oxidoreductase subunit N: nuoN (V3I05_00735).
(3R)-3-Hydroxyoctadecanoyl-[acyl-carrier protein] <=> (2E)-Octadecenoyl-[acp]. (3R)-3-Hydroxyoctadecanoyl-[acyl-carrier protein] <=> (2E)-Octadecenoyl-[acp] + H2O (R07764, EC 2.3.1.-, 4.2.1.-). Catalysed by 3-hydroxyacyl-[acyl-carrier-protein] dehydratase: fabZ.
(2E)-Octadecenoyl-[acp] <=> Octadecanoyl-[acyl-carrier protein]. (2E)-Octadecenoyl-[acp] + NADH + H+ <=> Octadecanoyl-[acyl-carrier protein] + NAD+ (R07765, EC 1.3.1.9). Catalysed by enoyl-[acyl-carrier protein] reductase I: fabI.
CoA <=> Acyl-carrier protein. CoA + Apo-[acyl-carrier protein] <=> Adenosine 3',5'-bisphosphate + Acyl-carrier protein (R01625, EC 2.7.8.7). Catalysed by holo-[acyl-carrier protein] synthase: acpS (V3I05_07270).
Propanoyl-CoA <=> Propanoyl phosphate. Propanoyl-CoA + Orthophosphate <=> Propanoyl phosphate + CoA (R00921, EC 2.3.1.8). Catalysed by phosphate acetyltransferase: pta.
Fumarate <=> L-Aspartate. L-Aspartate <=> Fumarate + Ammonia (R00490, EC 4.3.1.1). Catalysed by aspartate ammonia-lyase: aspA (V3I05_06290).
L-Glutamate <=> L-Glutamine. L-Glutamine + H2O <=> L-Glutamate + Ammonia (R00256, EC 3.5.1.2, 6.3.5.5). Catalysed by carbamoyl-phosphate synthase large subunit: carB; carbamoyl-phosphate synthase small subunit: carA; phosphoribosylformylglycinamidine synthase subunit PurQ / glutaminase: purQ.
2-Oxoglutaramate <=> 2-Oxoglutarate. 2-Oxoglutaramate + H2O <=> 2-Oxoglutarate + Ammonia (R00269, EC 3.5.1.3). Catalysed by omega-amidase: V3I05_08210.
L-Glutamate <=> D-Glutamate (R00260, EC 5.1.1.3). Catalysed by glutamate racemase: murI (V3I05_10030).
(4R)-4-Hydroxy-2-oxoglutarate <=> L-erythro-4-Hydroxyglutamate. L-erythro-4-Hydroxyglutamate + 2-Oxoglutarate <=> (4R)-4-Hydroxy-2-oxoglutarate + L-Glutamate (R05052, EC 2.6.1.1). Catalysed by aspartate aminotransferase: V3I05_02095.
Glyoxylate <=> Glycolate. Glycolate + Acceptor <=> Glyoxylate + Reduced acceptor (R00476, EC 1.1.99.14). Catalysed by glycolate dehydrogenase FAD-linked subunit: V3I05_03690.
L-Cysteate <=> 3-Sulfopyruvate. L-Cysteate + 2-Oxoglutarate <=> 3-Sulfopyruvate + L-Glutamate (R02433, EC 2.6.1.1). Catalysed by aspartate aminotransferase: V3I05_02095.
D-Alanine <=> D-Alanyl-D-alanine. ATP + 2 D-Alanine <=> ADP + Orthophosphate + D-Alanyl-D-alanine (R01150, EC 6.3.2.4). Catalysed by D-alanine-D-alanine ligase: V3I05_09025.
3-Sulfinylpyruvate <=> 3-Sulfino-L-alanine. 3-Sulfino-L-alanine + 2-Oxoglutarate <=> 3-Sulfinylpyruvate + L-Glutamate (R02619, EC 2.6.1.1). Catalysed by aspartate aminotransferase: V3I05_02095.
Mercaptopyruvate <=> L-Cysteine. L-Cysteine + 2-Oxoglutarate <=> Mercaptopyruvate + Glutamate (R00896, EC 2.6.1.1). Catalysed by aspartate aminotransferase: V3I05_02095.
Oxaloacetate <=> L-Aspartate. L-Aspartate + H2O + Oxygen <=> Oxaloacetate + Ammonia + Hydrogen peroxide (R00357, EC 1.4.3.16). Catalysed by L-aspartate oxidase: nadB.
D-Glutamate <=> D-Glutamine. D-Glutamine + H2O <=> D-Glutamate + Ammonia (R01579, EC 3.5.1.2). Catalysed by phosphoribosylformylglycinamidine synthase subunit PurQ / glutaminase: purQ.
GTP <=> Guanosine 3'-diphosphate 5'-triphosphate. ATP + GTP <=> AMP + Guanosine 3'-diphosphate 5'-triphosphate (R00429, EC 2.7.6.5). Catalysed by GTP diphosphokinase / guanosine-3',5'-bis(diphosphate) 3'-diphosphatase: V3I05_06890.
Guanosine 3',5'-bis(diphosphate) <=> GDP. Guanosine 3',5'-bis(diphosphate) + H2O <=> GDP + Diphosphate (R00336, EC 3.1.7.2). Catalysed by GTP diphosphokinase / guanosine-3',5'-bis(diphosphate) 3'-diphosphatase: V3I05_06890.
Xanthosine 5'-phosphate <=> Xanthosine. Xanthosine 5'-phosphate + H2O <=> Xanthosine + Orthophosphate (R02719, EC 3.1.3.5). Catalysed by 5'/3'-nucleotidase: surE.
Deoxyguanosine <=> dGMP. dGMP + H2O <=> Deoxyguanosine + Orthophosphate (R01968, EC 3.1.3.5). Catalysed by 5'/3'-nucleotidase: surE.
Tetrahydrofolate <=> 10-Formyltetrahydrofolate. 10-Formyltetrahydrofolate + H2O <=> Formate + Tetrahydrofolate (R00944, EC 3.5.1.10). Catalysed by formyltetrahydrofolate deformylase: purU (V3I05_00805).
Thiosulfate <=> Sulfite. Thiosulfate + Cyanide ion <=> Sulfite + Thiocyanate (R01931, EC 2.8.1.1). Catalysed by thiosulfate sulfurtransferase: V3I05_06225.
dAMP <=> Deoxyadenosine. dAMP + H2O <=> Deoxyadenosine + Orthophosphate (R02088, EC 3.1.3.5). Catalysed by 5'/3'-nucleotidase: surE.
Dimethylallyl diphosphate <=> tRNA containing 6-isopentenyladenosine. Dimethylallyl diphosphate + tRNA adenine <=> Diphosphate + tRNA containing 6-isopentenyladenosine (R01122, EC 2.5.1.75). Catalysed by tRNA dimethylallyltransferase: miaA (V3I05_06950).
2-Oxobutanoate <=> Propanoyl-CoA. 2 Oxidized ferredoxin + 2-Oxobutanoate + CoA <=> 2 Reduced ferredoxin + Propanoyl-CoA + CO2 + 2 H+ (R01199, EC 1.2.7.1). Catalysed by pyruvate ferredoxin oxidoreductase gamma subunit: V3I05_02710.
CMP <=> Cytidine. CMP + H2O <=> Cytidine + Orthophosphate (R00511, EC 3.1.3.5). Catalysed by 5'/3'-nucleotidase: surE.
dCTP <=> dUTP. dCTP + H2O <=> dUTP + Ammonia (R02325, EC 3.5.4.13). Catalysed by dCTP deaminase: dcd (V3I05_08925).
dUDP <=> dUMP. ATP + dUMP <=> ADP + dUDP (R02098, EC 2.7.4.9). Catalysed by dTMP kinase: tmk.
L-Serine <=> 5,10-Methylenetetrahydromethanopterin. L-Serine + 5,6,7,8-Tetrahydromethanopterin <=> 5,10-Methylenetetrahydromethanopterin + Glycine + H2O (R09099, EC 2.1.2.1). Catalysed by glycine hydroxymethyltransferase: V3I05_02125.
Uroporphyrinogen I <=> Coproporphyrinogen I. Uroporphyrinogen I <=> Coproporphyrinogen I + 4 CO2 (R04972, EC 4.1.1.37). Catalysed by uroporphyrinogen decarboxylase: hemE.
UMP <=> Uridine. UMP + H2O <=> Uridine + Orthophosphate (R00963, EC 3.1.3.5). Catalysed by 5'/3'-nucleotidase: surE.
2-Polyprenyl-6-methoxy-1,4-benzoquinone <=> 2-Polyprenyl-3-methyl-6-methoxy-1,4-benzoquinone. 2-Polyprenyl-6-methoxy-1,4-benzoquinone + S-Adenosyl-L-methionine <=> 2-Polyprenyl-3-methyl-6-methoxy-1,4-benzoquinone + S-Adenosyl-L-homocysteine (R08774). Catalysed by demethylmenaquinone methyltransferase / 2-methoxy-6-polyprenyl-1,4-benzoquinol methylase: ubiE.
Links Ubiquinol and Ubiquinone. 2 Ubiquinol + Oxygen + 4 H+ <=> 2 Ubiquinone + 2 H2O + 4 H+ (R11325, EC 7.1.1.7). Catalysed by cytochrome bd ubiquinol oxidase subunit II: cydB (V3I05_04145).
UDP-N-acetylmuramoyl-L-alanyl-gamma-D-glutamyl-meso-2,6-diaminopimelate <=> UDP-N-acetylmuramoyl-L-alanyl-D-glutamyl-6-carboxy-L-lysyl-D-alanyl-D-alanine. ATP + UDP-N-acetylmuramoyl-L-alanyl-gamma-D-glutamyl-meso-2,6-diaminopimelate + D-Alanyl-D-alanine <=> ADP + Orthophosphate + UDP-N-acetylmuramoyl-L-alanyl-D-glutamyl-6-carboxy-L-lysyl-D-alanyl-D-alanine (R04617, EC 6.3.2.10). Catalysed by UDP-N-acetylmuramoyl-tripeptide--D-alanyl-D-alanine ligase: murF (V3I05_09040).
UDP-N-acetylmuramoyl-L-alanyl-D-glutamyl-6-carboxy-L-lysyl-D-alanyl-D-alanine <=> Undecaprenyl-diphospho-N-acetylmuramoyl-L-alanyl-D-glutamyl-meso-2,6-diaminopimeloyl-D-alanyl-D-alanine. UDP-N-acetylmuramoyl-L-alanyl-D-glutamyl-6-carboxy-L-lysyl-D-alanyl-D-alanine + di-trans,poly-cis-Undecaprenyl phosphate <=> UMP + Undecaprenyl-diphospho-N-acetylmuramoyl-L-alanyl-D-glutamyl-meso-2,6-diaminopimeloyl-D-alanyl-D-alanine (R05630, EC 2.7.8.13). Catalysed by phospho-N-acetylmuramoyl-pentapeptide-transferase: mraY (V3I05_04820).
Undecaprenyl-diphospho-N-acetylmuramoyl-L-alanyl-D-glutamyl-meso-2,6-diaminopimeloyl-D-alanyl-D-alanine <=> Undecaprenyl-diphospho-N-acetylmuramoyl-(N-acetylglucosamine)-L-alanyl-D-glutamyl-meso-2,6-diaminopimeloyl-D-alanyl-D-alanine. Undecaprenyl-diphospho-N-acetylmuramoyl-L-alanyl-D-glutamyl-meso-2,6-diaminopimeloyl-D-alanyl-D-alanine + UDP-N-acetyl-alpha-D-glucosamine <=> Undecaprenyl-diphospho-N-acetylmuramoyl-(N-acetylglucosamine)-L-alanyl-D-glutamyl-meso-2,6-diaminopimeloyl-D-alanyl-D-alanine + UDP (R05032, EC 2.4.1.227). Catalysed by UDP-N-acetylglucosamine--N-acetylmuramyl-(pentapeptide) pyrophosphoryl-undecaprenol N-acetylglucosamine transferase: murG (V3I05_06340).
3-Hydroxyanthranilate <=> Cinnavalininate. 2 3-Hydroxyanthranilate + 4 Oxygen <=> Cinnavalininate + 2 Superoxide + 2 Hydrogen peroxide + 2 H+ (R02670, EC 1.11.1.6). Catalysed by catalase: V3I05_10565.
Nicotinate D-ribonucleotide <=> Nicotinate D-ribonucleoside. Nicotinate D-ribonucleotide + H2O <=> Nicotinate D-ribonucleoside + Orthophosphate (R03346, EC 3.1.3.5). Catalysed by 5'/3'-nucleotidase: surE.
dGDP <=> dGMP. ATP + dGMP <=> ADP + dGDP (R02090, EC 2.7.4.8). Catalysed by guanylate kinase: gmk.
Formate <=> CO2. Formate + NAD+ <=> H+ + CO2 + NADH (R00519, EC 1.17.1.9). Catalysed by formate dehydrogenase iron-sulfur subunit: fdh3B (V3I05_09680).
Indole <=> L-Tryptophan. L-Serine + Indole <=> L-Tryptophan + H2O (R00674, EC 4.2.1.20). Catalysed by tryptophan synthase alpha chain: trpA.
O-Phospho-L-serine <=> L-Cysteine. O-Phospho-L-serine + Hydrogen sulfide <=> L-Cysteine + Orthophosphate (R07274, EC 2.5.1.47). Catalysed by cysteine synthase: V3I05_09590.
Thymidine <=> dTMP. dTMP + H2O <=> Thymidine + Orthophosphate (R01569, EC 3.1.3.5). Catalysed by 5'/3'-nucleotidase: surE.
7,8-Diaminononanoate <=> 8-Amino-7-(carboxyamino)nonanoate. 7,8-Diaminononanoate + CO2 <=> 8-Amino-7-(carboxyamino)nonanoate (R12933, EC 6.3.3.3). Catalysed by dethiobiotin synthetase: bioD.
Urea <=> HCO3-. Urea + 2 H2O <=> HCO3- + 2 Ammonia (R13420, EC 3.5.1.5). Catalysed by urease subunit alpha: ureB (V3I05_04725); urease subunit gamma/beta: ureA (V3I05_04730).
HCO3- <=> CO2. HCO3- + H+ <=> CO2 + H2O (R10092, EC 4.2.1.1). Catalysed by carbonic anhydrase: V3I05_06135.
N1-[(S)-3-amino-3-carboxypropyl]agmatine <=> N1-(3-Aminopropyl)agmatine. N1-[(S)-3-amino-3-carboxypropyl]agmatine <=> N1-(3-Aminopropyl)agmatine + CO2 (R13284, EC 4.1.1.127). Catalysed by carboxyaminopropylagmatine decarboxylase: nspC (V3I05_06190).
sn-Glycerol 3-phosphate <=> 1-Acyl-sn-glycerol 3-phosphate. Acyl phosphate + sn-Glycerol 3-phosphate <=> 1-Acyl-sn-glycerol 3-phosphate + Orthophosphate (R12241, EC 2.3.1.275). Catalysed by acyl phosphate:glycerol-3-phosphate acyltransferase: plsY (V3I05_06230).
1,2-Diacyl-sn-glycerol <=> Phosphatidate. ATP + 1,2-Diacyl-sn-glycerol <=> ADP + Phosphatidate (R02240, EC 2.7.1.107). Catalysed by diacylglycerol kinase (ATP): V3I05_01700.
CDP-diacylglycerol <=> Phosphatidylglycerophosphate. CDP-diacylglycerol + sn-Glycerol 3-phosphate <=> CMP + Phosphatidylglycerophosphate (R01801, EC 2.7.8.5). Catalysed by CDP-diacylglycerol---glycerol-3-phosphate 3-phosphatidyltransferase: pgsA (V3I05_10495).
ITP <=> IDP. ATP + IDP <=> ADP + ITP (R00722, EC 2.7.4.6). Catalysed by nucleoside-diphosphate kinase: ndk.
2-Oxosuccinamate <=> Oxaloacetate. 2-Oxosuccinamate + H2O <=> Oxaloacetate + Ammonia (R00348, EC 3.5.1.3). Catalysed by omega-amidase: V3I05_08210.
Acyl-[acyl-carrier protein] <=> trans-2,3-Dehydroacyl-[acyl-carrier protein]. Acyl-[acyl-carrier protein] + NADP+ <=> trans-2,3-Dehydroacyl-[acyl-carrier protein] + NADPH + H+ (R01404, EC 1.3.1.10). Catalysed by enoyl-[acyl-carrier protein] reductase I: fabI.
Deoxycytidine <=> dCMP. dCMP + H2O <=> Deoxycytidine + Orthophosphate (R01664, EC 3.1.3.5). Catalysed by 5'/3'-nucleotidase: surE.
O-Acetyl-L-homoserine <=> L-Homoserine. Acetyl-CoA + L-Homoserine <=> CoA + O-Acetyl-L-homoserine (R01776, EC 2.3.1.31). Catalysed by homoserine O-succinyltransferase/O-acetyltransferase: metA.
Nicotinamide-beta-riboside <=> Nicotinamide D-ribonucleotide. Nicotinamide D-ribonucleotide + H2O <=> Nicotinamide-beta-riboside + Orthophosphate (R02323, EC 3.1.3.5). Catalysed by 5'/3'-nucleotidase: surE.
Deoxyuridine <=> dUMP. dUMP + H2O <=> Deoxyuridine + Orthophosphate (R02102, EC 3.1.3.5). Catalysed by 5'/3'-nucleotidase: surE.
(3R)-3-Hydroxyacyl-[acyl-carrier protein] <=> trans-2,3-Dehydroacyl-[acyl-carrier protein]. (3R)-3-Hydroxyacyl-[acyl-carrier protein] <=> trans-2,3-Dehydroacyl-[acyl-carrier protein] + H2O (R10208, EC 4.2.1.59). Catalysed by 3-hydroxyacyl-[acyl-carrier-protein] dehydratase: fabZ.
UDP-N-acetylmuramoyl-L-alanine <=> UDP-N-acetylmuramoyl-L-alanyl-D-glutamate. ATP + UDP-N-acetylmuramoyl-L-alanine + D-Glutamate <=> ADP + Orthophosphate + UDP-N-acetylmuramoyl-L-alanyl-D-glutamate (R02783, EC 6.3.2.9). Catalysed by UDP-N-acetylmuramoylalanine--D-glutamate ligase: murD (V3I05_04825).
UDP-N-acetylmuramoyl-L-alanyl-gamma-D-glutamyl-L-lysine <=> UDPMurNAc(oyl-L-Ala-D-gamma-Glu-L-Lys-D-Ala-D-Ala). ATP + UDP-N-acetylmuramoyl-L-alanyl-gamma-D-glutamyl-L-lysine + D-Alanyl-D-alanine <=> ADP + Orthophosphate + UDPMurNAc(oyl-L-Ala-D-gamma-Glu-L-Lys-D-Ala-D-Ala) (R04573, EC 6.3.2.10). Catalysed by UDP-N-acetylmuramoyl-tripeptide--D-alanyl-D-alanine ligase: murF.
UDPMurNAc(oyl-L-Ala-D-gamma-Glu-L-Lys-D-Ala-D-Ala) <=> MurAc(oyl-L-Ala-D-gamma-Glu-L-Lys-D-Ala-D-Ala)-diphospho-undecaprenol. UDPMurNAc(oyl-L-Ala-D-gamma-Glu-L-Lys-D-Ala-D-Ala) + di-trans,poly-cis-Undecaprenyl phosphate <=> UMP + MurAc(oyl-L-Ala-D-gamma-Glu-L-Lys-D-Ala-D-Ala)-diphospho-undecaprenol (R05629, EC 2.7.8.13). Catalysed by phospho-N-acetylmuramoyl-pentapeptide-transferase: mraY.
MurAc(oyl-L-Ala-D-gamma-Glu-L-Lys-D-Ala-D-Ala)-diphospho-undecaprenol <=> Undecaprenyl-diphospho-N-acetylmuramoyl-(N-acetylglucosamine)-L-alanyl-gamma-D-glutamyl-L-lysyl-D-alanyl-D-alanine. MurAc(oyl-L-Ala-D-gamma-Glu-L-Lys-D-Ala-D-Ala)-diphospho-undecaprenol + UDP-N-acetyl-alpha-D-glucosamine <=> Undecaprenyl-diphospho-N-acetylmuramoyl-(N-acetylglucosamine)-L-alanyl-gamma-D-glutamyl-L-lysyl-D-alanyl-D-alanine + UDP (R05662, EC 2.4.1.227). Catalysed by UDP-N-acetylglucosamine--N-acetylmuramyl-(pentapeptide) pyrophosphoryl-undecaprenol N-acetylglucosamine transferase: murG.
UDP-N-acetylmuramoyl-L-alanine <=> UDP-N-acetylmuramate. ATP + UDP-N-acetylmuramate + L-Alanine <=> ADP + Orthophosphate + UDP-N-acetylmuramoyl-L-alanine (R03193, EC 6.3.2.8). Catalysed by UDP-N-acetylmuramate--alanine ligase: murC (V3I05_01270).
3'-AMP <=> Adenosine. 3'-AMP + H2O <=> Adenosine + Orthophosphate (R01562, EC 3.1.3.6). Catalysed by 5'/3'-nucleotidase: surE.
3'-UMP <=> Uridine. 3'-UMP + H2O <=> Uridine + Orthophosphate (R01877, EC 3.1.3.6). Catalysed by 5'/3'-nucleotidase: surE.
Carbamate <=> Carbamoyl phosphate. ATP + Carbamate <=> ADP + Carbamoyl phosphate (R01395, EC 6.3.5.5). Catalysed by carbamoyl-phosphate synthase large subunit: carB; carbamoyl-phosphate synthase small subunit: carA.
D-Allose 6-phosphate <=> D-Allulose 6-phosphate (R09030, EC 5.3.1.6). Catalysed by ribose 5-phosphate isomerase B: rpiB.
Hydrogen selenide <=> Selenophosphoric acid. ATP + Hydrogen selenide + H2O <=> AMP + Selenophosphoric acid + Orthophosphate (R03595, EC 2.7.9.3). Catalysed by selenide, water dikinase: selD (V3I05_10580).
Selenophosphoric acid <=> L-Selenocysteinyl-tRNA(Sec). L-Seryl-tRNA(Sec) + Selenophosphoric acid <=> L-Selenocysteinyl-tRNA(Sec) + Orthophosphate (R08219, EC 2.9.1.1). Catalysed by L-seryl-tRNA(Ser) seleniumtransferase: selA (V3I05_02645).
Glutaminyl-tRNA <=> L-Glutamyl-tRNA(Gln). Glutaminyl-tRNA + L-Glutamate + Orthophosphate + ADP <=> L-Glutamyl-tRNA(Gln) + L-Glutamine + ATP + H2O (R03905, EC 6.3.5.7). Catalysed by aspartyl-tRNA(Asn)/glutamyl-tRNA(Gln) amidotransferase subunit A: gatA (V3I05_05960); aspartyl-tRNA(Asn)/glutamyl-tRNA(Gln) amidotransferase subunit B: gatB (V3I05_03040); aspartyl-tRNA(Asn)/glutamyl-tRNA(Gln) amidotransferase subunit C: gatC (V3I05_04280).
3'-CMP <=> Cytidine. 3'-CMP + H2O <=> Cytidine + Orthophosphate (R02370, EC 3.1.3.6). Catalysed by 5'/3'-nucleotidase: surE.
Selenohomocysteine <=> L-Selenomethionine. Selenohomocysteine + 5-Methyltetrahydropteroyltri-L-glutamate <=> L-Selenomethionine + Tetrahydropteroyltri-L-glutamate (R09365, EC 2.1.1.14). Catalysed by 5-methyltetrahydropteroyltriglutamate--homocysteine methyltransferase: metE.
L-Selenomethionine <=> Selenomethionyl-tRNA(Met). ATP + L-Selenomethionine + tRNA(Met) <=> AMP + Diphosphate + Selenomethionyl-tRNA(Met) (R04773, EC 6.1.1.10). Catalysed by methionyl-tRNA synthetase: metG (V3I05_07000).
Guanosine 3'-phosphate <=> Guanosine. Guanosine 3'-phosphate + H2O <=> Guanosine + Orthophosphate (R02148, EC 3.1.3.6). Catalysed by 5'/3'-nucleotidase: surE.
Acyl-[acyl-carrier protein] <=> Acyl phosphate. Acyl-[acyl-carrier protein] + Orthophosphate <=> Acyl phosphate + Acyl-carrier protein (R12240, EC 2.3.1.274). Catalysed by phosphate acyltransferase: plsX (V3I05_03535).

## Other genes on the map
ccoN (V3I05_04795): cytochrome c oxidase cbb3-type subunit I [K00404; EC 7.1.1.9]
ccoO (V3I05_04790): cytochrome c oxidase cbb3-type subunit II [K00405]
petA (V3I05_05895): ubiquinol-cytochrome c reductase iron-sulfur subunit [K00411; EC 7.1.1.8]
V3I05_02230: F0F1 ATP synthase subunit A [K02108]
V3I05_08480: F0F1 ATP synthase subunit B [K02109]
atpA (V3I05_08470): F-type H+/Na+-transporting ATPase subunit alpha [K02111; EC 7.1.2.2, 7.2.2.1]
atpD (V3I05_08460): F-type H+/Na+-transporting ATPase subunit beta [K02112; EC 7.1.2.2, 7.2.2.1]
atpC (V3I05_08455): F-type H+-transporting ATPase subunit epsilon [K02114]
atpG (V3I05_08465): F-type H+-transporting ATPase subunit gamma [K02115]
mrdA (V3I05_04635): penicillin-binding protein 2 [K05515; EC 3.4.16.4]

This pathway is Metabolic pathways - Helicobacter mastomyrinus.
KEGG pathway hmy01100

## Modules complete in this genome
Valine/isoleucine biosynthesis, pyruvate => valine / 2-oxobutanoate => isoleucine (M00019)
Cysteine biosynthesis, serine => cysteine (M00021)
Shikimate pathway, phosphoenolpyruvate + erythrose-4P => chorismate (M00022)
Histidine biosynthesis, PRPP => histidine (M00026)
Ornithine biosynthesis, glutamate => ornithine (M00028)
Adenine ribonucleotide biosynthesis, IMP => ADP,ATP (M00049)
Pyrimidine ribonucleotide biosynthesis, UMP => UDP/UTP,CDP/CTP (M00052)
Cytochrome c oxidase, cbb3-type (M00156)
CMP-KDO biosynthesis, ribulose-5P => CMP-KDO (M00063)
ADP-LDmanHep biosynthesis, sedoheptulose-7P => ADP-LDmanHep (M00064)
Citrate cycle, first carbon oxidation, oxaloacetate => 2-oxoglutarate (M00010)
Pentose phosphate pathway, non-oxidative phase, fructose-6P => ribose-5P (M00007)
Proline biosynthesis, glutamate => proline (M00015)
Lysine biosynthesis, succinyl-DAP pathway, aspartate => lysine (M00016)
Coenzyme A biosynthesis, pantothenate => CoA (M00120)
Heme biosynthesis, plants and bacteria, glutamate => heme (M00121)
Biotin biosynthesis, pimeloyl-ACP/CoA => biotin (M00123)
Cytochrome bc1 complex respiratory unit (M00151)
Dissimilatory nitrate reduction, nitrate => ammonia (M00530)
Isoleucine biosynthesis, threonine => 2-oxobutanoate => isoleucine (M00570)
Pimeloyl-ACP biosynthesis, BioC-BioH pathway, malonyl-ACP => pimeloyl-ACP (M00572)
F-type ATPase, prokaryotes and chloroplasts (M00157)
Phosphate acetyltransferase-acetate kinase pathway, acetyl-CoA => acetate (M00579)
Fatty acid biosynthesis, elongation (M00083)
Phosphatidylethanolamine (PE) biosynthesis, PA => PS => PE (M00093)
Pyrimidine deoxyribonucleotide biosynthesis, UDP => dTTP (M00938)
UDP-GlcNAc biosynthesis, prokaryotes, Fru-6P => UDP-GlcNAc (M00909)
UDP-MurNAc biosynthesis, Fru-6P => UDP-MurNAc (M00995)
UDP-Galf biosynthesis, UDP-Glc => UDP-Galf (M01004)
